Vitamin B6 metabolism in Enterococcus avium ATCC 14025
Subsystem of AGORA 1.03 Enterococcus avium ATCC 14025, a genome-scale metabolic model of Enterococcus avium ATCC 14025. It holds 9 reactions and 17 genes.

1. Erythrose 4-phosphate dehydrogenase (E4PD), EC 1.2.1.72
   D-Erythrose 4-phosphate + Water + Nicotinamide adenine dinucleotide ⇌ 4-Phospho-D-erythronate + 2 proton + Nicotinamide adenine dinucleotide - reduced  (cytosol)
   Genes: 1140002.3.peg.1945 or 1140002.3.peg.2281

2. Erythronate 4-phosphate (4per) dehydrogenase (PERD), EC 1.1.1.290
   4-Phospho-D-erythronate + Nicotinamide adenine dinucleotide ⇌ proton + Nicotinamide adenine dinucleotide - reduced + 2-Oxo-3-hydroxy-4-phosphobutanoate  (cytosol)
   Genes: 1140002.3.peg.113 or 1140002.3.peg.1367 or 1140002.3.peg.1613 or 1140002.3.peg.2778 or 1140002.3.peg.328 or 1140002.3.peg.3353 or 1140002.3.peg.3706 or 1140002.3.peg.394 or 1140002.3.peg.4199 or 1140002.3.peg.4573

3. O-Phospho-4-hydroxy-L-threonine:2-oxoglutarate aminotransferase (OHPBAT), EC 2.6.1.52
   L-glutamate(1-) + 2-Oxo-3-hydroxy-4-phosphobutanoate ⇌ 2-Oxoglutarate + O-Phospho-4-hydroxy-L-threonine  (cytosol)
   Genes: 1140002.3.peg.304

4. 4-Hydroxy-L-threonine synthase (4HTHRS), EC 4.2.3, 4.2.3.1
   Water + O-Phospho-4-hydroxy-L-threonine → 4-Hydroxy-L-threonine + hydrogenphosphate  (cytosol)
   Genes: g.29873.CDS.3665

5. NAD-dependent threonine 4-phosphate dehydrogenase (PHTHRDH)
   Nicotinamide adenine dinucleotide + O-Phospho-4-hydroxy-L-threonine ⇌ 2-Amino-3-oxo-4-phosphonooxybutyrate + proton + Nicotinamide adenine dinucleotide - reduced  (cytosol)
   Genes: g.29873.CDS.1653 or g.29873.CDS.1653

6. 4-hydroxythreonine-4-phosphate dehydrogenase (AMOPBHL)
   2-Amino-3-oxo-4-phosphonooxybutyrate + proton → 3-Amino-2-oxopropyl phosphate + carbon dioxide  (cytosol)
   Genes: g.29873.CDS.1653

7. Pyridoxamine Kinase (PYDAMK), EC 2.7.1.35
   ATP + Pyridoxamine → ADP + proton + Pyridoxamine 5-phosphate  (cytosol)
   Genes: g.29873.CDS.3684

8. Pyridoxal Kinase (PYDXK), EC 2.7.1.35
   ATP + Pyridoxal → ADP + proton + Pyridoxal 5-phosphate  (cytosol)
   Genes: 1140002.3.peg.277

9. Pyridoxine Kinase (PYDXNK), EC 2.7.1.35
   ATP + Pyridoxine → ADP + proton + Pyridoxine 5-phosphate  (cytosol)
   Genes: g.29873.CDS.3684

Genes: g.29873.CDS.3665, g.29873.CDS.1653, 1140002.3.peg.1945, 1140002.3.peg.2281, 1140002.3.peg.304, 1140002.3.peg.113, 1140002.3.peg.1367, 1140002.3.peg.1613, 1140002.3.peg.2778, 1140002.3.peg.328, 1140002.3.peg.3353, 1140002.3.peg.3706, 1140002.3.peg.394, 1140002.3.peg.4199, 1140002.3.peg.4573, g.29873.CDS.3684, 1140002.3.peg.277